Ubiquinone and other terpenoid-quinone biosynthesis in Symbiobacterium thermophilum IAM 14863
Subsystem of KBase model GCF_000009905.1, a genome-scale metabolic model of Symbiobacterium thermophilum IAM 14863. It holds 12 reactions and 1 gene.
The model file names no subsystems; reactions are grouped by the subsystem or pathway that their identifiers have in BiGG, VMH, KEGG or MetaCyc, so a group may be only a fragment of its pathway.

- 2-Oxoglutarate + L-Tyrosine <-> L-Glutamate + p-hydroxyphenylpyruvate in the cytosol. L-Tyrosine:2-oxoglutarate aminotransferase (EC 2.6.1.1, 2.6.1.5, 2.6.1.57), encoded by STH_RS05270. KEGG R00734.
- S-Adenosyl-L-methionine + 2-Octaprenyl-6-hydroxyphenol -> S-Adenosyl-homocysteine + H+ + 2-Octaprenyl-6-methoxyphenol in the cytosol. S-adenosyl-L-methionine:3-(all-trans-octaprenyl)benzene-1,2-diol 2-O-methyltransferase (EC 2.1.1.222), no gene assigned. KEGG R04988.
- Chorismate -> Isochorismate in the cytosol. Chorismate hydroxymutase (EC 5.4.4.2, 5.4.99.6), no gene assigned. KEGG R01717.
- Chorismate -> Pyruvate + 4-Hydroxybenzoate in the cytosol. chorismate pyruvate-lyase (4-hydroxybenzoate-forming) (EC 4.1.3.40), no gene assigned. KEGG R01302.
- 4-Hydroxybenzoate + Farnesylfarnesylgeraniol -> PPi + H+ + 3-Octaprenyl-4-hydroxybenzoate in the cytosol. all-trans-octaprenyl-diphosphate:4-hydroxybenzoate 3-octaprenyltransferase (EC 2.5.1.-, 2.5.1.39), no gene assigned. KEGG R05615.
- H+ + 3-Octaprenyl-4-hydroxybenzoate -> CO2 + 2-Octaprenylphenol in the cytosol. 3-octaprenyl-4-hydroxybenzoate carboxy-lyase (EC 4.1.1.-), no gene assigned. KEGG R04986.
- S-Adenosyl-L-methionine + 2-Octaprenyl-6-methoxy-1,4-benzoquinone -> S-Adenosyl-homocysteine + H+ + 2-Octaprenyl-3-methyl-6-methoxy-1,4-benzoquinone in the cytosol. rxn03397_c0 (EC 2.1.1.201), no gene assigned. KEGG R04990.
- NADPH + O2 + H+ + 2-Octaprenyl-3-methyl-6-methoxy-1,4-benzoquinone -> H2O + NADP + 2-Octaprenyl-3-methyl-5-hydroxy-6-methoxy-1,4-benzoquinone in the cytosol. 2-Octaprenyl-3-methyl-6-methoxy-1,4-benzoquinone ,NADPH2:oxygen oxidoreductase (EC 1.14.13.-), no gene assigned. KEGG R06146.
- S-Adenosyl-L-methionine + 2-Octaprenyl-3-methyl-5-hydroxy-6-methoxy-1,4-benzoquinone -> S-Adenosyl-homocysteine + H+ + Ubiquinone-8 in the cytosol. 3-demethylubiquinone-9 3-o-methyltransferase (EC 2.1.1.64), no gene assigned. KEGG R05614.
- SHCHC -> H2O + Succinylbenzoate in the cytosol. (1R,6R)-6-hydroxy-2-succinylcyclohexa-2,4-diene-1-carboxylate hydrolyase (2-succinylbenzoate-forming) (EC 4.2.1.113), no gene assigned. KEGG R04031.
- ATP + CoA + Succinylbenzoate -> PPi + AMP + H+ + Succinylbenzoyl-CoA in the cytosol. O-Succinylbenzoate:CoA ligase (AMP-forming) (EC 6.2.1.26), no gene assigned. KEGG R04030.
- Succinylbenzoyl-CoA -> CoA + 1-4-Dihydroxy-2-naphthoate in the cytosol. O-Succinylbenzoyl-CoA 1,4-dihydroxy-2-naphthoate-lyase (EC 4.1.3.36), no gene assigned. KEGG R04150.